Cardiolipin Biosynthesis CL(10:0/16:1(11Z)/20:1(13Z)/26:1(11Z)) (PW005449)

Organism: Saccharomyces cerevisiae S288C
Source: YMDB

Proteins
Probable 1-acyl-sn-glycerol-3-phosphate acyltransferase (SLC1, YDL052C, P33333); Glycerol-3-phosphate O-acyltransferase 1 (GPT1, YBL011W, P32784); Glycerol-3-phosphate O-acyltransferase 2 (GPT2, YKR067W, P36148); Lysophospholipid acyltransferase (ALE1, YOR175C, Q08548); CDP-diacylglycerol--glycerol-3-phosphate 3-phosphatidyltransferase (PGS1, YCL004W, P25578); Phosphatidate cytidylyltransferase (CDS1, YBR029C, P38221); Cardiolipin synthase (CRD1, YDL142C, Q07560); Lipase 5 (TGL5, YOR081C, Q12043); Lipase 4 (TGL4, YKR089C, P36165); Phosphatidylglycerophosphatase GEP4, mitochondrial (GEP4, YHR100C, P38812); Taz1p (N1NWI7); Cld1p (N1P9W4); Mitochondrial distribution and morphology protein 35 (MDM35, YKL053C-A, O60200); Mitochondrial distribution and morphology protein 10 (MDM10, YAL010C, P18409); Maintenance of mitochondrial morphology protein 1 (MMM1, YLL006W, P41800); Mitochondrial distribution and morphology protein 34 (MDM34, YGL219C, P53083); Phosphatidate cytidylyltransferase, mitochondrial (TAM41, YGR046W, P53230); Protein UPS1, mitochondrial (UPS1, YLR193C, Q05776); Lysophosphatidic acid:oleoyl-CoA acyltransferase 1 (LOA1, YPR139C, Q06508); Mitochondrial distribution and morphology protein 12 (MDM12, YOL009C, Q92328)

Metabolites
Coenzyme A; Glycerol 3-phosphate; Pyrophosphate; LPA(16:0/0:0); Cytidine triphosphate; Palmityl-CoA; Dihydroxyacetone phosphate; Cytidine monophosphate; NADPH; NADP; hexadec-2-enoyl-CoA; palmitoyl-CoA; hydron; water; phosphate; PA(16:0/16:1(9Z)); CL(10:0/16:1(11Z)/20:1(13Z)/26:1(11Z)); 1-MLCL(0:0/16:0/16:0/16:0); 2-MLCL(16:0/16:0/16:0/0:0); CDP-DG(10:0/16:1(11Z)); CDP-DG(20:1(13Z)/26:1(11Z)); PA(10:0/16:1(11Z)); PGP(16:0/16:0); PG(16:0/16:0); Glycerone phosphate

Reactions of these enzymes among the pathway's metabolites
1. PA(10:0/16:1(11Z)) + Hydrogen Ion + Cytidine triphosphate => Pyrophosphate + CDP-DG(10:0/16:1(11Z)); enzyme: Phosphatidate cytidylyltransferase (CDS1), Phosphatidate cytidylyltransferase, mitochondrial (TAM41)
2. CDP-DG(10:0/16:1(11Z)) + Glycerol 3-phosphate => PGP(16:0/16:0) + Hydrogen Ion + Cytidine monophosphate; enzyme: CDP-diacylglycerol--glycerol-3-phosphate 3-phosphatidyltransferase (PGS1)
3. PGP(16:0/16:0) + water => phosphate + PG(16:0/16:0); enzyme: Phosphatidylglycerophosphatase GEP4, mitochondrial (GEP4)
4. PG(16:0/16:0) + CDP-DG(20:1(13Z)/26:1(11Z)) => Cytidine monophosphate + Hydrogen Ion + CL(10:0/16:1(11Z)/20:1(13Z)/26:1(11Z)); enzyme: Cardiolipin synthase (CRD1)
5. CL(10:0/16:1(11Z)/20:1(13Z)/26:1(11Z)) => 1-MLCL(0:0/16:0/16:0/16:0); enzyme: Cld1p (N1P9W4)
6. 2-MLCL(16:0/16:0/16:0/0:0) => CL(10:0/16:1(11Z)/20:1(13Z)/26:1(11Z)); enzyme: Taz1p (N1NWI7)